akk_GCF_018847015.1 (Zhangjyfree/fast-mic-manuscript): (5Z)-dodecenoate biosynthesis I
Organism: an organism or community that the file does not name
75 reactions and 6 genes.

reaction | equation | compartment | EC | gene rule | PMID
Dodecanoyl-[acyl-carrier protein]:malonyl-CoA C-acyltransferase(decarboxylating, oxoacyl- and enoyl-reducing) | H+ + NADH + (2E)-Dodecenoyl-[acp] → NAD + Dodecanoyl-ACP | cytosol | 2.3.1.85, 2.3.1.86 | NZ_CP072018_1_101 or NZ_CP072018_1_254 or NZ_CP072018_1_751 | -
dodecanoyl-[acyl-carrier-protein]:malonyl-[acyl-carrier-protein] C-acyltransferase (decarboxylating) | H+ + Dodecanoyl-ACP + Malonyl-acyl-carrierprotein- → CO2 + 3-oxotetradecanoyl-acp + ACP | cytosol | 2.3.1.179, 2.3.1.41 | NZ_CP072018_1_254 or NZ_CP072018_1_424 or NZ_CP072018_1_751 | -
(3R)-3-Hydroxytetradecanoyl-[acyl-carrier-protein]:NADP+ oxidoreductase | NADP + HMA ⇌ H+ + NADPH + 3-oxotetradecanoyl-acp | cytosol | 2.3.1.85, 2.3.1.86 | NZ_CP072018_1_1170 or NZ_CP072018_1_254 or NZ_CP072018_1_751 | -
(3R)-3-Hydroxybutanoyl-[acyl-carrier-protein] hydro-lyase | (R)-3-Hydroxybutanoyl-[acyl-carrier protein] → H2O + But-2-enoyl-[acyl-carrier protein] | cytosol | 4.2.1.59 | NZ_CP072018_1_2299 | -
Butyryl-[acyl-carrier protein]:malonyl-CoA C-acyltransferase(decarboxylating, oxoacyl- and enoyl-reducing) | H+ + NADH + But-2-enoyl-[acyl-carrier protein] → NAD + Butyryl-ACP | cytosol | 2.3.1.85, 2.3.1.86 | NZ_CP072018_1_101 or NZ_CP072018_1_254 or NZ_CP072018_1_751 | -
butyryl-[acyl-carrier protein]:malonyl-[acyl-carrier-protein] C-acyltransferase (decarboxylating) | H+ + Butyryl-ACP + Malonyl-acyl-carrierprotein- → CO2 + 3-Oxohexanoyl-[acp] + ACP | cytosol | 2.3.1.179, 2.3.1.41 | NZ_CP072018_1_254 or NZ_CP072018_1_424 or NZ_CP072018_1_751 | -
(3R)-3-Hydroxyhexanoyl-[acyl-carrier-protein]:NADP+ oxidoreductase | NADP + D-3-Hydroxyhexanoyl-[acp] ⇌ H+ + NADPH + 3-Oxohexanoyl-[acp] | cytosol | 2.3.1.85, 2.3.1.86 | NZ_CP072018_1_1170 or NZ_CP072018_1_254 or NZ_CP072018_1_751 | -
3-hydroxyacyl-[acyl-carrier-protein] dehydratase (n-C4:0) | (R)-3-Hydroxyacyl-[acyl-carrier protein] ⇌ H2O + But-2-enoyl-[acyl-carrier protein] | cytosol | 4.2.1.59 | NZ_CP072018_1_2299 | -
(3R)-3-Hydroxybutanoyl-[acyl-carrier-protein] hydro-lyase | D-3-Hydroxyhexanoyl-[acp] ⇌ H2O + (2E)-Hexenoyl-[acp] | cytosol | 2.3.1.85, 2.3.1.86 | NZ_CP072018_1_2299 or NZ_CP072018_1_254 or NZ_CP072018_1_751 | -
Hexanoyl-[acyl-carrier protein]:malonyl-CoA C-acyltransferase(decarboxylating, oxoacyl- and enoyl-reducing) | H+ + NADH + (2E)-Hexenoyl-[acp] → NAD + Hexanoyl-ACP | cytosol | 2.3.1.85, 2.3.1.86 | NZ_CP072018_1_101 or NZ_CP072018_1_254 or NZ_CP072018_1_751 | -
hexanoyl-[acyl-carrier protein]:malonyl-[acyl-carrier-protein] C-acyltransferase (decarboxylating) | H+ + Hexanoyl-ACP + Malonyl-acyl-carrierprotein- → CO2 + 3-oxooctanoyl-acp + ACP | cytosol | 2.3.1.179, 2.3.1.41 | NZ_CP072018_1_254 or NZ_CP072018_1_424 or NZ_CP072018_1_751 | -
(3R)-3-Hydroxyoctanoyl-[acyl-carrier-protein]:NADP+ oxidoreductase | NADP + (R)-3-Hydroxyoctanoyl-[acyl-carrier protein] ⇌ H+ + NADPH + 3-oxooctanoyl-acp | cytosol | 2.3.1.85, 2.3.1.86 | NZ_CP072018_1_1170 or NZ_CP072018_1_254 or NZ_CP072018_1_751 | -
(3R)-3-Hydroxypalmitoyl-[acyl-carrier-protein] hydro-lyase | R-3-hydroxypalmitoyl-acyl-carrierprotein- ⇌ H2O + (2E)-Hexadecenoyl-[acp] | cytosol | 2.3.1.85, 2.3.1.86 | NZ_CP072018_1_2299 or NZ_CP072018_1_254 or NZ_CP072018_1_751 | -
Hexadecanoyl-[acyl-carrier protein]:malonyl-CoA C-acyltransferase(decarboxylating, oxoacyl- and enoyl-reducing) | H+ + NADH + (2E)-Hexadecenoyl-[acp] → NAD + hexadecanoyl-acp | cytosol | 2.3.1.85, 2.3.1.86 | NZ_CP072018_1_101 or NZ_CP072018_1_254 or NZ_CP072018_1_751 | -
trans hexadecenoyl-[acp] reductase | H+ + NADH + (2E)-Hexadecenoyl-[acp] → NAD + Palmitoyl-ACP | cytosol | 1.3.1.9 | NZ_CP072018_1_101 | -
3-oxoacyl-[acyl-carrier-protein] synthase (n-C18:0) | H+ + Malonyl-acyl-carrierprotein- + Palmitoyl-ACP → CO2 + ACP + 3-Oxooctadecanoyl-[acyl-carrier protein] | cytosol | 2.3.1.179, 2.3.1.41 | NZ_CP072018_1_424 | -
3-oxoacyl-[acyl-carrier-protein] reductase (n-C18:0) | H+ + NADPH + 3-Oxooctadecanoyl-[acyl-carrier protein] ⇌ NADP + R-3-Hydroxyoctadecanoyl-acyl-carrierprotein- | cytosol | 1.1.1.100 | NZ_CP072018_1_1170 | -
3-hydroxyacyl-[acyl-carrier-protein] dehydratase (n-C18:0) | R-3-Hydroxyoctadecanoyl-acyl-carrierprotein- → H2O + trans-octadec-2-enoyl-[acyl-carrier protein] | cytosol | 4.2.1.59 | NZ_CP072018_1_2299 | -
(3R)-3-Hydroxybutanoyl-[acyl-carrier-protein] hydro-lyase | (R)-3-Hydroxyoctanoyl-[acyl-carrier protein] → H2O + (2E)-Octenoyl-[acp] | cytosol | 2.3.1.85, 2.3.1.86 | NZ_CP072018_1_2299 or NZ_CP072018_1_254 or NZ_CP072018_1_751 | -
Octanoyl-[acyl-carrier protein]:malonyl-CoA C-acyltransferase(decarboxylating, oxoacyl- and enoyl-reducing) | H+ + NADH + (2E)-Octenoyl-[acp] → NAD + Octanoyl-ACP | cytosol | 2.3.1.85, 2.3.1.86 | NZ_CP072018_1_101 or NZ_CP072018_1_254 or NZ_CP072018_1_751 | -
Octanoyl-[acyl-carrier protein]:malonyl-[acyl-carrier-protein] C-acyltransferase (decarboxylating) | H+ + Octanoyl-ACP + Malonyl-acyl-carrierprotein- → CO2 + 3-oxodecanoyl-acp + ACP | cytosol | 2.3.1.179, 2.3.1.41 | NZ_CP072018_1_254 or NZ_CP072018_1_424 or NZ_CP072018_1_751 | -
(3R)-3-Hydroxydecanoyl-[acyl-carrier-protein]:NADP+ oxidoreductase | H+ + NADPH + 3-oxodecanoyl-acp → NADP + (R)-3-Hydroxydecanoyl-[acyl-carrier protein] | cytosol | 2.3.1.85, 2.3.1.86 | NZ_CP072018_1_1170 or NZ_CP072018_1_254 or NZ_CP072018_1_751 | -
(3R)-3-Hydroxybutanoyl-[acyl-carrier-protein] hydro-lyase | (R)-3-Hydroxydecanoyl-[acyl-carrier protein] ⇌ H2O + (2E)-Decenoyl-[acp] | cytosol | 2.3.1.85, 2.3.1.86 | NZ_CP072018_1_2299 or NZ_CP072018_1_254 or NZ_CP072018_1_751 | -
Decanoyl-[acyl-carrier protein]:malonyl-CoA C-acyltransferase(decarboxylating, oxoacyl- and enoyl-reducing) | H+ + NADH + (2E)-Decenoyl-[acp] → NAD + Decanoyl-ACP | cytosol | 2.3.1.85, 2.3.1.86 | NZ_CP072018_1_101 or NZ_CP072018_1_254 or NZ_CP072018_1_751 | -
Decanoyl-[acyl-carrier protein]:malonyl-[acyl-carrier-protein] C-acyltransferase (decarboxylating) | H+ + Decanoyl-ACP + Malonyl-acyl-carrierprotein- → CO2 + 3-oxododecanoyl-acp + ACP | cytosol | 2.3.1.179, 2.3.1.41 | NZ_CP072018_1_254 or NZ_CP072018_1_424 or NZ_CP072018_1_751 | -
(3R)-3-Hydroxydodecanoyl-[acyl-carrier-protein]:NADP+ oxidoreductase | NADP + D-3-Hydroxydodecanoyl-[acp] ⇌ H+ + NADPH + 3-oxododecanoyl-acp | cytosol | 2.3.1.85, 2.3.1.86 | NZ_CP072018_1_1170 or NZ_CP072018_1_254 or NZ_CP072018_1_751 | -
(3R)-3-Hydroxypalmitoyl-[acyl-carrier-protein] hydro-lyase | HMA ⇌ H2O + (2E)-Tetradecenoyl-[acp] | cytosol | 2.3.1.85, 2.3.1.86 | NZ_CP072018_1_2299 or NZ_CP072018_1_254 or NZ_CP072018_1_751 | -
Tetradecanoyl-[acyl-carrier protein]:malonyl-CoA C-acyltransferase(decarboxylating, oxoacyl- and enoyl-reducing) | H+ + NADH + (2E)-Tetradecenoyl-[acp] → NAD + Myristoyl-ACP | cytosol | 2.3.1.85, 2.3.1.86 | NZ_CP072018_1_101 or NZ_CP072018_1_254 or NZ_CP072018_1_751 | -
Tetradecanoyl-[acyl-carrier protein]:malonyl-[acyl-carrier-protein] C-acyltransferase (decarboxylating) | H+ + Myristoyl-ACP + Malonyl-acyl-carrierprotein- → CO2 + 3-oxohexadecanoyl-acp + ACP | cytosol | 2.3.1.179, 2.3.1.41 | NZ_CP072018_1_254 or NZ_CP072018_1_424 or NZ_CP072018_1_751 | -
(3R)-3-Hydroxypalmitoyl-[acyl-carrier-protein]:NADP+ oxidoreductase | NADP + R-3-hydroxypalmitoyl-acyl-carrierprotein- ⇌ H+ + NADPH + 3-oxohexadecanoyl-acp | cytosol | 2.3.1.85, 2.3.1.86 | NZ_CP072018_1_1170 or NZ_CP072018_1_254 or NZ_CP072018_1_751 | -
(3R)-3-Hydroxybutanoyl-[acyl-carrier protein]:NADP+ oxidoreductase | NADP + (R)-3-Hydroxybutanoyl-[acyl-carrier protein] ⇌ H+ + NADPH + Acetoacetyl-ACP | cytosol | 2.3.1.85, 2.3.1.86 | NZ_CP072018_1_1170 or NZ_CP072018_1_254 or NZ_CP072018_1_751 | -
Acyl-[acyl-carrier-protein]:malonyl-[acyl-carrier-protein] C-acyltransferase (decarboxylating) | H+ + Malonyl-acyl-carrierprotein- + Acetyl-ACP → CO2 + Acetoacetyl-ACP + ACP | cytosol | 2.3.1.179, 2.3.1.41 | NZ_CP072018_1_254 or NZ_CP072018_1_424 or NZ_CP072018_1_751 | -
4-methyl-3-oxo-hexanoyl-ACP:NADP+ oxidoreductase | H+ + NADPH + 4-methyl-3-oxo-hexanoyl-ACP ⇌ NADP + 4-methyl-3-hydroxy-hexanoyl-ACP | cytosol | 1.1.1.100 | NZ_CP072018_1_1170 | -
6-methyl-3-oxo-octanoyl-ACP:NADP+ oxidoreductase | H+ + NADPH + 6-methyl-3-oxo-octanoyl-ACP ⇌ NADP + 6-methyl-3-hydroxy-octanoyl-ACP | cytosol | 1.1.1.100 | NZ_CP072018_1_1170 | -
8-methyl-3-oxo-decanoyl-ACP:NADP+ oxidoreductase | H+ + NADPH + 8-methyl-3-oxo-decanoyl-ACP ⇌ NADP + 8-methyl-3-hydroxy-decanoyl-ACP | cytosol | 1.1.1.100 | NZ_CP072018_1_1170 | -
10-methyl-3-oxo-dodecanoyl-ACP:NADP+ oxidoreductase | H+ + NADPH + 10-methyl-3-oxo-dodecanoyl-ACP ⇌ NADP + 10-methyl-3-hydroxy-dodecanoyl-ACP | cytosol | 1.1.1.100 | NZ_CP072018_1_1170 | -
12-methyl-3-oxo-tetra-decanoyl-ACP:NADP+ oxidoreductase | H+ + NADPH + 12-methyl-3-oxo-tetra-decanoyl-ACP ⇌ NADP + 12-methyl-3-hydroxy-tetra-decanoyl-ACP | cytosol | 1.1.1.100 | NZ_CP072018_1_1170 | -
14-methyl-3-oxo-hexa-decanoyl-ACP:NADP+ oxidoreductase | H+ + NADPH + 14-methyl-3-oxo-hexa-decanoyl-ACP ⇌ NADP + 14-methyl-3-hydroxy-hexa-decanoyl-ACP | cytosol | 1.1.1.100 | NZ_CP072018_1_1170 | -
5-methyl-3-oxo-hexanoyl-ACP:NADP+ oxidoreductase | H+ + NADPH + 5-methyl-3-oxo-hexanoyl-ACP ⇌ NADP + 5-methyl-3-hydroxy-hexanoyl-ACP | cytosol | 1.1.1.100 | NZ_CP072018_1_1170 | -
7-methyl-3-oxo-octanoyl-ACP:NADP+ oxidoreductase | H+ + NADPH + 7-methyl-3-oxo-octanoyl-ACP ⇌ NADP + 7-methyl-3-hydroxy-octanoyl-ACP | cytosol | 1.1.1.100 | NZ_CP072018_1_1170 | -
9-methyl-3-oxo-decanoyl-ACP:NADP+ oxidoreductase | H+ + NADPH + 9-methyl-3-oxo-decanoyl-ACP ⇌ NADP + 9-methyl-3-hydroxy-decanoyl-ACP | cytosol | 1.1.1.100 | NZ_CP072018_1_1170 | -
11-methyl-3-oxo-dodecanoyl-ACP:NADP+ oxidoreductase | H+ + NADPH + 11-methyl-3-oxo-dodecanoyl-ACP ⇌ NADP + 11-methyl-3-hydroxy-dodecanoyl-ACP | cytosol | 1.1.1.100 | NZ_CP072018_1_1170 | -
13-methyl-3-oxo-tetra-decanoyl-ACP:NADP+ oxidoreductase | H+ + NADPH + 13-methyl-3-oxo-tetra-decanoyl-ACP ⇌ NADP + 13-methyl-3-hydroxy-tetra-decanoyl-ACP | cytosol | 1.1.1.100 | NZ_CP072018_1_1170 | -
15-methyl-3-oxo-hexa-decanoyl-ACP:NADP+ oxidoreductase | H+ + NADPH + 15-methyl-3-oxo-hexa-decanoyl-ACP ⇌ NADP + 15-methyl-3-hydroxy-hexa-decanoyl-ACP | cytosol | 1.1.1.100 | NZ_CP072018_1_1170 | -
4-methyl-3-oxo-pentanoyl-ACP:NADP+ oxidoreductase | H+ + NADPH + 4-methyl-3-oxo-pentanoyl-ACP ⇌ NADP + 4-methyl-3-hydroxy-pentanoyl-ACP | cytosol | 1.1.1.100 | NZ_CP072018_1_1170 | -
6-methyl-3-oxo-heptanoyl-ACP:NADP+ oxidoreductase | H+ + NADPH + 6-methyl-3-oxo-heptanoyl-ACP ⇌ NADP + 6-methyl-3-hydroxy-heptanoyl-ACP | cytosol | 1.1.1.100 | NZ_CP072018_1_1170 | -
8-methyl-3-oxo-nonanoyl-ACP:NADP+ oxidoreductase | H+ + NADPH + 8-methyl-3-oxo-nonanoyl-ACP ⇌ NADP + 8-methyl-3-hydroxy-nonanoyl-ACP | cytosol | 1.1.1.100 | NZ_CP072018_1_1170 | -
10-methyl-3-oxo-undecanoyl-ACP:NADP+ oxidoreductase | H+ + NADPH + 10-methyl-3-oxo-undecanoyl-ACP ⇌ NADP + 10-methyl-3-hydroxy-undecanoyl-ACP | cytosol | 1.1.1.100 | NZ_CP072018_1_1170 | -
12-methyl-3-oxo-tridecanoyl-ACP:NADP+ oxidoreductase | H+ + NADPH + 12-methyl-3-oxo-tridecanoyl-ACP ⇌ NADP + 12-methyl-3-hydroxy-tridecanoyl-ACP | cytosol | 1.1.1.100 | NZ_CP072018_1_1170 | -
14-methyl-3-oxo-pentadecanoyl-ACP:NADP+ oxidoreductase | H+ + NADPH + 14-methyl-3-oxo-pentadecanoyl-ACP ⇌ NADP + 14-methyl-3-hydroxy-pentadecanoyl-ACP | cytosol | 1.1.1.100 | NZ_CP072018_1_1170 | -
3-Hydroxyoctodecanoyl-ACP:NADP+ oxidoreductase | H+ + NADPH + 3-Oxooctodecanoyl-ACP ⇌ NADP + 3-Hydroxyoctodecanoyl-ACP | cytosol | 1.1.1.100 | NZ_CP072018_1_1170 | -
acyl-[acyl-carrier-protein]:NAD+ oxidoreductase | H+ + NADH + trans-2,3-Dehydroacyl-[acyl-carrier protein] → NAD + Acyl-[acyl-carrier protein] | cytosol | 1.3.1.9 | NZ_CP072018_1_101 | -
(3R)-3-Hydroxypalmitoyl-[acyl-carrier protein] hydro-lyase | R-3-hydroxypalmitoyl-acyl-carrierprotein- ⇌ H2O + 2-Hexadecenoyl-[acyl-carrier protein] | cytosol | 4.2.1.59 | NZ_CP072018_1_2299 | -
rxn07579 | H+ + NADH + (2E)-Octadecenoyl-[acp] → NAD + Stearoyl-[acyl-carrier protein] | cytosol | 1.3.1.9 | NZ_CP072018_1_101 | -
3-oxoacyl-[acyl-carrier-protein] synthase (n-C12:1) | H+ + Malonyl-acyl-carrierprotein- + cis-dec-3-enoyl-[acyl-carrier protein] → CO2 + ACP + 3-oxo-cis-dodec-5-enoyl-[acyl-carrier protein] | cytosol | 2.3.1.179, 2.3.1.41 | NZ_CP072018_1_424 | -
3-oxoacyl-[acyl-carrier-protein] reductase (n-C12:1) | H+ + NADPH + 3-oxo-cis-dodec-5-enoyl-[acyl-carrier protein] ⇌ NADP + (R)-3-hydroxy-cis-dodec-5-enoyl-[acyl-carrier protein] | cytosol | 1.1.1.100 | NZ_CP072018_1_1170 | -
3-hydroxyacyl-[acyl-carrier-protein] dehydratase (n-C12:1) | (R)-3-hydroxy-cis-dodec-5-enoyl-[acyl-carrier protein] → H2O + trans-3-cis-5-dodecenoyl-[acyl-carrier protein] | cytosol | 4.2.1.59 | NZ_CP072018_1_2299 | -
enoyl-[acyl-carrier-protein] reductase (NADH) (n-C12:1) | H+ + NADH + trans-3-cis-5-dodecenoyl-[acyl-carrier protein] ⇌ NAD + cis-dodec-5-enoyl-[acyl-carrier protein] | cytosol | 1.3.1.9 | NZ_CP072018_1_101 | -
3-oxoacyl-[acyl-carrier-protein] synthase (n-C14:1) | H+ + Malonyl-acyl-carrierprotein- + cis-dodec-5-enoyl-[acyl-carrier protein] → CO2 + ACP + 3-oxo-cis-myristol-7-eoyl-[acyl-carrier protein] | cytosol | 2.3.1.179, 2.3.1.41 | NZ_CP072018_1_424 | -
3-oxoacyl-[acyl-carrier-protein] reductase (n-C14:1) | H+ + NADPH + 3-oxo-cis-myristol-7-eoyl-[acyl-carrier protein] ⇌ NADP + (R)-3-hydroxy-cis-myristol-7-eoyl-[acyl-carrier protein] | cytosol | 1.1.1.100 | NZ_CP072018_1_1170 | -
3-hydroxyacyl-[acyl-carrier-protein] dehydratase (n-C14:1) | (R)-3-hydroxy-cis-myristol-7-eoyl-[acyl-carrier protein] → H2O + trans-3-cis-7-myristoleoyl-[acyl-carrier protein] | cytosol | 4.2.1.59 | NZ_CP072018_1_2299 | -
enoyl-[acyl-carrier-protein] reductase (NADH) (n-C14:1) | H+ + NADH + trans-3-cis-7-myristoleoyl-[acyl-carrier protein] ⇌ NAD + Tetradecenoyl-ACP | cytosol | 1.3.1.9 | NZ_CP072018_1_101 | -
3-oxoacyl-[acyl-carrier-protein] synthase (n-C16:1) | H+ + Malonyl-acyl-carrierprotein- + Tetradecenoyl-ACP → CO2 + ACP + 3-oxo-cis-palm-9-eoyl-[acyl-carrier protein] | cytosol | 2.3.1.179, 2.3.1.41 | NZ_CP072018_1_424 | -
3-oxoacyl-[acyl-carrier-protein] reductase (n-C16:1) | H+ + NADPH + 3-oxo-cis-palm-9-eoyl-[acyl-carrier protein] ⇌ NADP + (R)-3-hydroxy-cis-palm-9-eoyl-[acyl-carrier protein] | cytosol | 1.1.1.100 | NZ_CP072018_1_1170 | -
3-hydroxyacyl-[acyl-carrier-protein] dehydratase (n-C16:1) | (R)-3-hydroxy-cis-palm-9-eoyl-[acyl-carrier protein] → H2O + trans-3-cis-9-palmitoleoyl-[acyl-carrier protein] | cytosol | 4.2.1.59 | NZ_CP072018_1_2299 | -
enoyl-[acyl-carrier-protein] reductase (NADH) (n-C16:1) | H+ + NADH + trans-3-cis-9-palmitoleoyl-[acyl-carrier protein] ⇌ NAD + Hexadecenoyl-ACP | cytosol | 1.3.1.9 | NZ_CP072018_1_101 | -
3-oxoacyl-[acyl-carrier-protein] synthase (n-C18:1) | H+ + Malonyl-acyl-carrierprotein- + Hexadecenoyl-ACP → CO2 + ACP + 3-oxo-cis-vacc-11-enoyl-[acyl-carrier protein] | cytosol | 2.3.1.179, 2.3.1.41 | NZ_CP072018_1_424 | -
3-oxoacyl-[acyl-carrier-protein] reductase (n-C18:1) | H+ + NADPH + 3-oxo-cis-vacc-11-enoyl-[acyl-carrier protein] ⇌ NADP + (R)-3-hydroxy-cis-vacc-11-enoyl-[acyl-carrier protein] | cytosol | 1.1.1.100 | NZ_CP072018_1_1170 | -
3-hydroxyacyl-[acyl-carrier-protein] dehydratase (n-C18:1) | (R)-3-hydroxy-cis-vacc-11-enoyl-[acyl-carrier protein] → H2O + trans-3-cis-11-vacceoyl-[acyl-carrier protein] | cytosol | 4.2.1.59 | NZ_CP072018_1_2299 | -
enoyl-[acyl-carrier-protein] reductase (NADH) (n-C18:1) | H+ + NADH + trans-3-cis-11-vacceoyl-[acyl-carrier protein] ⇌ NAD + Octadecenoyl-ACP | cytosol | 1.3.1.9 | NZ_CP072018_1_101 | -
b-ketoacyl synthetase (Iso-C14:0) | 12 H+ + 8 NADPH + 4 Malonyl-acyl-carrierprotein- + Iso-C6:0 ACP → 4 H2O + 4 CO2 + 8 NADP + 4 ACP + Iso-C14:0 ACP | cytosol | 2.3.1.179, 2.3.1.41 | NZ_CP072018_1_424 | -
b-ketoacyl synthetase (Iso-C15:0) | 12 H+ + 8 NADPH + 4 Malonyl-acyl-carrierprotein- + Iso-C7:0 ACP → 4 H2O + 4 CO2 + 8 NADP + 4 ACP + iso-C15:0 ACP | cytosol | 2.3.1.179, 2.3.1.41 | NZ_CP072018_1_424 | -
b-ketoacyl synthetase (C15:0) | 15 H+ + 10 NADPH + 5 Malonyl-acyl-carrierprotein- + Fatty Acid (n-C5:0 ACP) → 5 H2O + 5 CO2 + 10 NADP + 5 ACP + pentadecanoyl-ACP (n-C15:0ACP) | cytosol | 2.3.1.179, 2.3.1.41 | NZ_CP072018_1_424 | -
b-ketoacyl synthetase (Iso-C16:0) | 15 H+ + 10 NADPH + 5 Malonyl-acyl-carrierprotein- + Iso-C6:0 ACP → 5 H2O + 5 CO2 + 10 NADP + 5 ACP + Iso-C16:0 ACP | cytosol | 2.3.1.179, 2.3.1.41 | NZ_CP072018_1_424 | -
b-ketoacyl synthetase (C17:0) | 18 H+ + 12 NADPH + 6 Malonyl-acyl-carrierprotein- + Fatty Acid (n-C5:0 ACP) → 6 H2O + 6 CO2 + 12 NADP + 6 ACP + heptadecanoyl-ACP (n-C17:0ACP) | cytosol | 2.3.1.179, 2.3.1.41 | NZ_CP072018_1_424 | -

Genes: NZ_CP072018_1_101, NZ_CP072018_1_254, NZ_CP072018_1_751, NZ_CP072018_1_2299, NZ_CP072018_1_1170, NZ_CP072018_1_424